One subsystem of AA6 (Toepfer-Lab/C7-maize-syncom), a genome-scale metabolic model of an organism or community that the file does not name: 3 reactions and 2 genes.
The model file names no subsystems; reactions are grouped by the subsystem or pathway that their identifiers have in BiGG, VMH, KEGG or MetaCyc, so a group may be only a fragment of its pathway.

reaction | equation | compartment | EC | gene rule | PMID
L-aspartate oxidase | L-Aspartate + NAD+ -> 2 H+ + Iminoaspartate + NADH | cytosol | 1.4.1.21 | WP_079217656.1 | -
L-aspartate oxidase | L-Aspartate + NADP+ -> 2 H+ + Iminoaspartate + NADPH | cytosol | 1.4.1.21 | WP_079217656.1 | -
NAPRTase (rev) | H+ + Nicotinate + 5-Phospho-alpha-D-ribose 1-diphosphate -> Nicotinate D-ribonucleotide + Diphosphate | cytosol | 2.4.2.11 | WP_079214268.1 | -

Genes: WP_079217656.1, WP_079214268.1

Subsystem: Nicotinate and nicotinamide metabolism